A KEGG organism pathway
Organism: Halothiobacillus neapolitanus (Prokaryotes > Bacteria > other Gammaproteobacteria > Halothiobacillus) (part 1 of 2)
Projected from a reference pathway through KEGG orthologs, so not all of it need apply to this organism.

Reaction sequence 1:
(1) L-Glutamate <=> L-Glutamyl-tRNA(Glu). tRNA(Glu) + L-Glutamate + ATP <=> L-Glutamyl-tRNA(Glu) + Diphosphate + AMP (R05578, EC 6.1.1.17). Catalysed by glutamyl-tRNA synthetase: Hneap_0683.
(2) L-Glutamyl-tRNA(Glu) <=> (S)-4-Amino-5-oxopentanoate. L-Glutamyl-tRNA(Glu) + NADPH + H+ <=> (S)-4-Amino-5-oxopentanoate + tRNA(Glu) + NADP+ (R04109, EC 1.2.1.70). Catalysed by glutamyl-tRNA reductase: Hneap_1043.
(3) (S)-4-Amino-5-oxopentanoate <=> 5-Aminolevulinate. 5-Aminolevulinate <=> (S)-4-Amino-5-oxopentanoate (R02272, EC 5.4.3.8). Catalysed by glutamate-1-semialdehyde 2,1-aminomutase: Hneap_1239, Hneap_2385.
(4) 5-Aminolevulinate <=> Porphobilinogen. 2 5-Aminolevulinate <=> Porphobilinogen + 2 H2O (R00036, EC 4.2.1.24). Catalysed by porphobilinogen synthase: Hneap_1172.
(5) Porphobilinogen <=> Hydroxymethylbilane. 4 Porphobilinogen + H2O <=> Hydroxymethylbilane + 4 Ammonia (R00084, EC 2.5.1.61). Catalysed by hydroxymethylbilane synthase: Hneap_2161.
(6) Hydroxymethylbilane <=> Uroporphyrinogen III. Hydroxymethylbilane <=> Uroporphyrinogen III + H2O (R03165, EC 4.2.1.75). Catalysed by uroporphyrinogen-III synthase: Hneap_1109, Hneap_2162.
(7) Uroporphyrinogen III <=> Coproporphyrinogen III. Uroporphyrinogen III <=> Coproporphyrinogen III + 4 CO2 (R03197, EC 4.1.1.37). Catalysed by uroporphyrinogen decarboxylase: Hneap_1934.
(8) Coproporphyrinogen III <=> Protoporphyrinogen IX. Coproporphyrinogen III + Oxygen <=> Protoporphyrinogen IX + 2 CO2 + 2 H2O (R03220, EC 1.3.3.3). Catalysed by coproporphyrinogen III oxidase: Hneap_2092. Alternatively: Coproporphyrinogen III + 2 S-Adenosyl-L-methionine <=> Protoporphyrinogen IX + 2 CO2 + 2 L-Methionine + 2 5'-Deoxyadenosine (R06895, EC 1.3.98.3). Catalysed by oxygen-independent coproporphyrinogen III oxidase: Hneap_0878.
(9) Protoporphyrinogen IX <=> Protoporphyrin. Protoporphyrinogen IX + 3 Oxygen <=> Protoporphyrin + 3 Hydrogen peroxide (R03222, EC 1.3.3.4). Catalysed by protoporphyrinogen/coproporphyrinogen III oxidase: Hneap_0592.
(10) Protoporphyrin <=> Heme. Protoporphyrin + Fe2+ <=> Heme + 2 H+ (R00310, EC 4.98.1.1). Catalysed by protoporphyrin/coproporphyrin ferrochelatase: Hneap_0045.

Reaction sequence 2:
(1) Pyruvate <=> (S)-2-Acetolactate. (S)-2-Acetolactate + CO2 <=> 2 Pyruvate (R00226, EC 2.2.1.6). Catalysed by acetolactate synthase I/II/III large subunit: Hneap_1902; acetolactate synthase I/III small subunit: Hneap_1901.
(2) (S)-2-Acetolactate <=> 3-Hydroxy-3-methyl-2-oxobutanoic acid (R05071, EC 1.1.1.86). Catalysed by ketol-acid reductoisomerase: Hneap_1900.
(3) 3-Hydroxy-3-methyl-2-oxobutanoic acid <=> (R)-2,3-Dihydroxy-3-methylbutanoate. (R)-2,3-Dihydroxy-3-methylbutanoate + NADP+ <=> 3-Hydroxy-3-methyl-2-oxobutanoic acid + NADPH + H+ (R04440, EC 1.1.1.86). Catalysed by ketol-acid reductoisomerase: Hneap_1900.
Alternative to steps 2-3: (S)-2-Acetolactate => (R)-2,3-Dihydroxy-3-methylbutanoate. (R)-2,3-Dihydroxy-3-methylbutanoate + NADP+ <=> (S)-2-Acetolactate + NADPH + H+ (R04439, EC 1.1.1.86). Catalysed by ketol-acid reductoisomerase: Hneap_1900.
(4) (R)-2,3-Dihydroxy-3-methylbutanoate <=> 3-Methyl-2-oxobutanoic acid. (R)-2,3-Dihydroxy-3-methylbutanoate <=> 3-Methyl-2-oxobutanoic acid + H2O (R04441, EC 4.2.1.9). Catalysed by dihydroxy-acid dehydratase: Hneap_1151.
(5) 3-Methyl-2-oxobutanoic acid <=> L-Valine. L-Valine + 2-Oxoglutarate <=> 3-Methyl-2-oxobutanoic acid + L-Glutamate (R01214, EC 2.6.1.42). Catalysed by branched-chain amino acid aminotransferase: Hneap_2135.
(6) New starting compound: 2-Oxobutanoate <=> (S)-2-Aceto-2-hydroxybutanoate. Pyruvate + 2-Oxobutanoate <=> (S)-2-Aceto-2-hydroxybutanoate + CO2 (R08648, EC 2.2.1.6). Catalysed by acetolactate synthase I/II/III large subunit: Hneap_1902; acetolactate synthase I/III small subunit: Hneap_1901.
(7) (S)-2-Aceto-2-hydroxybutanoate <=> (R)-3-Hydroxy-3-methyl-2-oxopentanoate (R05069, EC 1.1.1.86). Catalysed by ketol-acid reductoisomerase: Hneap_1900.
(8) (R)-3-Hydroxy-3-methyl-2-oxopentanoate <=> (R)-2,3-Dihydroxy-3-methylpentanoate. (R)-2,3-Dihydroxy-3-methylpentanoate + NADP+ <=> (R)-3-Hydroxy-3-methyl-2-oxopentanoate + NADPH + H+ (R05068, EC 1.1.1.86). Catalysed by ketol-acid reductoisomerase: Hneap_1900.
(9) (R)-2,3-Dihydroxy-3-methylpentanoate <=> (S)-3-Methyl-2-oxopentanoic acid. (R)-2,3-Dihydroxy-3-methylpentanoate <=> (S)-3-Methyl-2-oxopentanoic acid + H2O (R05070, EC 4.2.1.9). Catalysed by dihydroxy-acid dehydratase: Hneap_1151.
(10) (S)-3-Methyl-2-oxopentanoic acid <=> L-Isoleucine. L-Isoleucine + 2-Oxoglutarate <=> (S)-3-Methyl-2-oxopentanoic acid + L-Glutamate (R02199, EC 2.6.1.42). Catalysed by branched-chain amino acid aminotransferase: Hneap_2135.

Reaction sequence 3:
(1) 5-Phospho-alpha-D-ribose 1-diphosphate <=> 1-(5-Phospho-D-ribosyl)-ATP. 1-(5-Phospho-D-ribosyl)-ATP + Diphosphate <=> ATP + 5-Phospho-alpha-D-ribose 1-diphosphate (R01071, EC 2.4.2.17). Catalysed by ATP phosphoribosyltransferase: Hneap_0766; ATP phosphoribosyltransferase regulatory subunit: Hneap_2008.
(2) 1-(5-Phospho-D-ribosyl)-ATP <=> Phosphoribosyl-AMP. 1-(5-Phospho-D-ribosyl)-ATP + H2O <=> Phosphoribosyl-AMP + Diphosphate (R04035, EC 3.6.1.31). Catalysed by phosphoribosyl-ATP pyrophosphohydrolase: Hneap_0116.
(3) Phosphoribosyl-AMP <=> 5-(5-Phospho-D-ribosylaminoformimino)-1-(5-phosphoribosyl)-imidazole-4-carboxamide. Phosphoribosyl-AMP + H2O <=> 5-(5-Phospho-D-ribosylaminoformimino)-1-(5-phosphoribosyl)-imidazole-4-carboxamide (R04037, EC 3.5.4.19). Catalysed by phosphoribosyl-AMP cyclohydrolase: Hneap_0115.
(4) 5-(5-Phospho-D-ribosylaminoformimino)-1-(5-phosphoribosyl)-imidazole-4-carboxamide <=> N-(5'-Phospho-D-1'-ribulosylformimino)-5-amino-1-(5''-phospho-D-ribosyl)-4-imidazolecarboxamide (R04640, EC 5.3.1.16). Catalysed by phosphoribosylformimino-5-aminoimidazole carboxamide ribotide isomerase: Hneap_0113.
(5) N-(5'-Phospho-D-1'-ribulosylformimino)-5-amino-1-(5''-phospho-D-ribosyl)-4-imidazolecarboxamide <=> D-erythro-1-(Imidazol-4-yl)glycerol 3-phosphate. N-(5'-Phospho-D-1'-ribulosylformimino)-5-amino-1-(5''-phospho-D-ribosyl)-4-imidazolecarboxamide + L-Glutamine <=> D-erythro-1-(Imidazol-4-yl)glycerol 3-phosphate + 1-(5'-Phosphoribosyl)-5-amino-4-imidazolecarboxamide + L-Glutamate (R04558, EC 4.3.2.10). Catalysed by imidazole glycerol-phosphate synthase subunit HisF: Hneap_0114; imidazole glycerol-phosphate synthase subunit HisH: Hneap_0112.
(6) D-erythro-1-(Imidazol-4-yl)glycerol 3-phosphate <=> 3-(Imidazol-4-yl)-2-oxopropyl phosphate. D-erythro-1-(Imidazol-4-yl)glycerol 3-phosphate <=> 3-(Imidazol-4-yl)-2-oxopropyl phosphate + H2O (R03457, EC 4.2.1.19). Catalysed by imidazoleglycerol-phosphate dehydratase: Hneap_0111.
(7) 3-(Imidazol-4-yl)-2-oxopropyl phosphate <=> L-Histidinol phosphate. L-Histidinol phosphate + 2-Oxoglutarate <=> 3-(Imidazol-4-yl)-2-oxopropyl phosphate + L-Glutamate (R03243, EC 2.6.1.9). Catalysed by histidinol-phosphate aminotransferase: Hneap_0768, Hneap_1335.
(8) L-Histidinol phosphate <=> L-Histidinol. L-Histidinol phosphate + H2O <=> L-Histidinol + Orthophosphate (R03013, EC 3.1.3.15). Catalysed by histidinol-phosphatase: Hneap_1217.
(9) L-Histidinol <=> L-Histidinal. L-Histidinol + NAD+ <=> L-Histidinal + NADH + H+ (R03012, EC 1.1.1.23). Catalysed by histidinol dehydrogenase: Hneap_0767.
(10) L-Histidinal <=> L-Histidine. L-Histidinal + H2O + NAD+ <=> L-Histidine + NADH + H+ (R01163, EC 1.1.1.23). Catalysed by histidinol dehydrogenase: Hneap_0767.

Reaction sequence 4:
(1) L-Glutamyl-tRNA(Glu) <=> (S)-4-Amino-5-oxopentanoate. Reaction R04109 (Hneap_1043), as in step 2 of reaction sequence 1.
(2) (S)-4-Amino-5-oxopentanoate <=> 5-Aminolevulinate. Reaction R02272 (Hneap_1239, Hneap_2385), as in step 3 of reaction sequence 1.
(3) 5-Aminolevulinate <=> Porphobilinogen. Reaction R00036 (Hneap_1172), as in step 4 of reaction sequence 1.
(4) Porphobilinogen <=> Hydroxymethylbilane. Reaction R00084 (Hneap_2161), as in step 5 of reaction sequence 1.
(5) Hydroxymethylbilane <=> Uroporphyrinogen III. Reaction R03165 (Hneap_1109, Hneap_2162), as in step 6 of reaction sequence 1.
(6) Uroporphyrinogen III <=> Precorrin 2. 2 S-Adenosyl-L-methionine + Uroporphyrinogen III <=> 2 S-Adenosyl-L-homocysteine + Precorrin 2 (R03194, EC 2.1.1.107). Catalysed by uroporphyrin-III C-methyltransferase / precorrin-2 dehydrogenase / sirohydrochlorin ferrochelatase: Hneap_1111; uroporphyrin-III C-methyltransferase: Hneap_2163.
(7) Precorrin 2 <=> Sirohydrochlorin. Precorrin 2 + NAD+ <=> Sirohydrochlorin + NADH + H+ (R03947, EC 1.3.1.76). Catalysed by uroporphyrin-III C-methyltransferase / precorrin-2 dehydrogenase / sirohydrochlorin ferrochelatase: Hneap_1111.
(8) Sirohydrochlorin <=> Siroheme. Siroheme + 2 H+ <=> Fe2+ + Sirohydrochlorin (R02864, EC 4.99.1.4). Catalysed by uroporphyrin-III C-methyltransferase / precorrin-2 dehydrogenase / sirohydrochlorin ferrochelatase: Hneap_1111.

Reaction sequence 5:
(1) Phosphoenolpyruvate + D-Erythrose 4-phosphate <=> 2-Dehydro-3-deoxy-D-arabino-heptonate 7-phosphate. Phosphoenolpyruvate + D-Erythrose 4-phosphate + H2O <=> 2-Dehydro-3-deoxy-D-arabino-heptonate 7-phosphate + Orthophosphate (R01826, EC 2.5.1.54). Catalysed by 3-deoxy-7-phosphoheptulonate synthase: Hneap_1733.
(2) 2-Dehydro-3-deoxy-D-arabino-heptonate 7-phosphate <=> 3-Dehydroquinate. 2-Dehydro-3-deoxy-D-arabino-heptonate 7-phosphate <=> 3-Dehydroquinate + Orthophosphate (R03083, EC 4.2.3.4). Catalysed by shikimate kinase / 3-dehydroquinate synthase: Hneap_2279.
(3) 3-Dehydroquinate <=> 3-Dehydroshikimate. 3-Dehydroquinate <=> 3-Dehydroshikimate + H2O (R03084, EC 4.2.1.10). Catalysed by 3-dehydroquinate dehydratase II: Hneap_1369.
(4) 3-Dehydroshikimate <=> Shikimate. Shikimate + NADP+ <=> 3-Dehydroshikimate + NADPH + H+ (R02413, EC 1.1.1.25). Catalysed by shikimate dehydrogenase: Hneap_0694.
(5) Shikimate <=> Shikimate 3-phosphate. ATP + Shikimate <=> ADP + Shikimate 3-phosphate (R02412, EC 2.7.1.71). Catalysed by shikimate kinase: Hneap_1942; shikimate kinase / 3-dehydroquinate synthase: Hneap_2279.
(6) Shikimate 3-phosphate <=> 5-O-(1-Carboxyvinyl)-3-phosphoshikimate. Phosphoenolpyruvate + Shikimate 3-phosphate <=> Orthophosphate + 5-O-(1-Carboxyvinyl)-3-phosphoshikimate (R03460, EC 2.5.1.19). Catalysed by 3-phosphoshikimate 1-carboxyvinyltransferase: Hneap_1333.
(7) 5-O-(1-Carboxyvinyl)-3-phosphoshikimate <=> Chorismate. 5-O-(1-Carboxyvinyl)-3-phosphoshikimate <=> Chorismate + Orthophosphate (R01714, EC 4.2.3.5). Catalysed by chorismate synthase: Hneap_1833.

Reaction sequence 6:
(1) Chorismate <=> Anthranilate. Chorismate + Ammonia <=> Anthranilate + Pyruvate + H2O (R00985, EC 4.1.3.27). Catalysed by anthranilate synthase component I: Hneap_2109; anthranilate synthase component II: Hneap_0526. Alternatively: Chorismate + L-Glutamine <=> Anthranilate + Pyruvate + L-Glutamate (R00986, EC 4.1.3.27). Catalysed by anthranilate synthase component I: Hneap_2109; anthranilate synthase component II: Hneap_0526.
(2) Anthranilate <=> N-(5-Phospho-D-ribosyl)anthranilate. N-(5-Phospho-D-ribosyl)anthranilate + Diphosphate <=> Anthranilate + 5-Phospho-alpha-D-ribose 1-diphosphate (R01073, EC 2.4.2.18). Catalysed by anthranilate phosphoribosyltransferase: Hneap_2049.
(3) N-(5-Phospho-D-ribosyl)anthranilate <=> 1-(2-Carboxyphenylamino)-1-deoxy-D-ribulose 5-phosphate (R03509, EC 5.3.1.24). Catalysed by phosphoribosylanthranilate isomerase: Hneap_1160.
(4) 1-(2-Carboxyphenylamino)-1-deoxy-D-ribulose 5-phosphate <=> Indoleglycerol phosphate. 1-(2-Carboxyphenylamino)-1-deoxy-D-ribulose 5-phosphate <=> Indoleglycerol phosphate + CO2 + H2O (R03508, EC 4.1.1.48). Catalysed by indole-3-glycerol phosphate synthase: Hneap_2048.
(5) Indoleglycerol phosphate <=> L-Tryptophan. L-Serine + Indoleglycerol phosphate <=> L-Tryptophan + D-Glyceraldehyde 3-phosphate + H2O (R02722, EC 4.2.1.20). Catalysed by tryptophan synthase alpha chain: Hneap_1158; tryptophan synthase beta chain: Hneap_1159.

Reaction sequence 7:
(1) L-Aspartate <=> 4-Phospho-L-aspartate. ATP + L-Aspartate <=> ADP + 4-Phospho-L-aspartate (R00480, EC 2.7.2.4). Catalysed by aspartate kinase: Hneap_0358.
(2) 4-Phospho-L-aspartate <=> L-Aspartate 4-semialdehyde. L-Aspartate 4-semialdehyde + Orthophosphate + NADP+ <=> 4-Phospho-L-aspartate + NADPH + H+ (R02291, EC 1.2.1.11). Catalysed by aspartate-semialdehyde dehydrogenase: Hneap_1715.
(3) L-Aspartate 4-semialdehyde <=> L-Homoserine. L-Homoserine + NAD+ <=> L-Aspartate 4-semialdehyde + NADH + H+ (R01773, EC 1.1.1.3). Catalysed by homoserine dehydrogenase: Hneap_1393. Alternatively: L-Homoserine + NADP+ <=> L-Aspartate 4-semialdehyde + NADPH + H+ (R01775, EC 1.1.1.3). Catalysed by homoserine dehydrogenase: Hneap_1393.
(4) L-Homoserine <=> O-Phospho-L-homoserine. ATP + L-Homoserine <=> ADP + O-Phospho-L-homoserine (R01771, EC 2.7.1.39). Catalysed by homoserine kinase type II: Hneap_1690.
(5) O-Phospho-L-homoserine <=> L-Threonine. O-Phospho-L-homoserine + H2O <=> L-Threonine + Orthophosphate (R01466, EC 4.2.3.1). Catalysed by threonine synthase: Hneap_1395.

Reaction sequence 8:
(1) 3-Methyl-2-oxobutanoic acid + Acetyl-CoA <=> alpha-Isopropylmalate. alpha-Isopropylmalate + CoA <=> Acetyl-CoA + 3-Methyl-2-oxobutanoic acid + H2O (R01213, EC 2.3.3.13). Catalysed by 2-isopropylmalate synthase: Hneap_1576.
(2) alpha-Isopropylmalate <=> (2R,3S)-3-Isopropylmalate. alpha-Isopropylmalate <=> 2-Isopropylmaleate + H2O (R03968, EC 4.2.1.33). Catalysed by 3-isopropylmalate/(R)-2-methylmalate dehydratase large subunit: Hneap_1719; 3-isopropylmalate/(R)-2-methylmalate dehydratase small subunit: Hneap_1718. Then: (2R,3S)-3-Isopropylmalate <=> 2-Isopropylmaleate + H2O (R04001, EC 4.2.1.33). Catalysed by 3-isopropylmalate/(R)-2-methylmalate dehydratase large subunit: Hneap_1719; 3-isopropylmalate/(R)-2-methylmalate dehydratase small subunit: Hneap_1718.
(3) (2R,3S)-3-Isopropylmalate => 4-Methyl-2-oxopentanoate. (2R,3S)-3-Isopropylmalate + NAD+ <=> (2S)-2-Isopropyl-3-oxosuccinate + NADH + H+ (R04426, EC 1.1.1.85). Catalysed by 3-isopropylmalate dehydrogenase: Hneap_1716. Then: 4-Methyl-2-oxopentanoate + CO2 <=> (2S)-2-Isopropyl-3-oxosuccinate (R01652). Non-enzymatic.

Reaction sequence 9:
(1) D-Glucose 1-phosphate <=> dTDP-glucose. dTTP + D-Glucose 1-phosphate <=> Diphosphate + dTDP-glucose (R02328, EC 2.7.7.24). Catalysed by glucose-1-phosphate thymidylyltransferase: Hneap_1491.
(2) dTDP-glucose <=> dTDP-4-oxo-6-deoxy-D-glucose. dTDP-glucose <=> dTDP-4-oxo-6-deoxy-D-glucose + H2O (R06513, EC 4.2.1.46). Catalysed by dTDP-glucose 4,6-dehydratase: Hneap_1489.
(3) dTDP-4-oxo-6-deoxy-D-glucose <=> dTDP-4-dehydro-beta-L-rhamnose (R06514, EC 5.1.3.13). Catalysed by dTDP-4-dehydrorhamnose 3,5-epimerase: Hneap_1487.
(4) dTDP-4-dehydro-beta-L-rhamnose <=> dTDP-L-rhamnose. dTDP-L-rhamnose + NADP+ <=> dTDP-4-dehydro-beta-L-rhamnose + NADPH + H+ (R02777, EC 1.1.1.133). Catalysed by dTDP-4-dehydrorhamnose reductase: Hneap_1488.

Reaction sequence 10 (genes listed for only part of it):
(1) GTP <=> 2,5-Diamino-6-(5-phospho-D-ribosylamino)pyrimidin-4(3H)-one. GTP + 4 H2O <=> Formate + 2,5-Diamino-6-(5-phospho-D-ribosylamino)pyrimidin-4(3H)-one + 2 Orthophosphate (R00425, EC 3.5.4.25). Catalysed by 3,4-dihydroxy 2-butanone 4-phosphate synthase / GTP cyclohydrolase II: Hneap_1867.
(2) 2,5-Diamino-6-(5-phospho-D-ribosylamino)pyrimidin-4(3H)-one <=> 5-Amino-6-(5'-phosphoribosylamino)uracil. 2,5-Diamino-6-(5-phospho-D-ribosylamino)pyrimidin-4(3H)-one + H2O <=> 5-Amino-6-(5'-phosphoribosylamino)uracil + Ammonia (R03459, EC 3.5.4.26). Catalysed by diaminohydroxyphosphoribosylaminopyrimidine deaminase / 5-amino-6-(5-phosphoribosylamino)uracil reductase: Hneap_1869.
(3) 5-Amino-6-(5'-phosphoribosylamino)uracil <=> 5-Amino-6-(5'-phospho-D-ribitylamino)uracil. 5-Amino-6-(5'-phospho-D-ribitylamino)uracil + NADP+ <=> 5-Amino-6-(5'-phosphoribosylamino)uracil + NADPH + H+ (R03458, EC 1.1.1.193). Catalysed by diaminohydroxyphosphoribosylaminopyrimidine deaminase / 5-amino-6-(5-phosphoribosylamino)uracil reductase: Hneap_1869.
(4) 5-Amino-6-(5'-phospho-D-ribitylamino)uracil <=> 5-Amino-6-(1-D-ribitylamino)uracil. Reaction R07280. No gene is listed for this step.
(5) New starting compound: D-Ribulose 5-phosphate <=> L-3,4-Dihydroxybutan-2-one 4-phosphate. D-Ribulose 5-phosphate <=> L-3,4-Dihydroxybutan-2-one 4-phosphate + Formate (R07281, EC 4.1.99.12). Catalysed by 3,4-dihydroxy 2-butanone 4-phosphate synthase / GTP cyclohydrolase II: Hneap_1867.
(6) 5-Amino-6-(1-D-ribitylamino)uracil + L-3,4-Dihydroxybutan-2-one 4-phosphate <=> 6,7-Dimethyl-8-(D-ribityl)lumazine. 5-Amino-6-(1-D-ribitylamino)uracil + L-3,4-Dihydroxybutan-2-one 4-phosphate <=> 6,7-Dimethyl-8-(D-ribityl)lumazine + 2 H2O + Orthophosphate (R04457, EC 2.5.1.78). Catalysed by 6,7-dimethyl-8-ribityllumazine synthase: Hneap_1866.
(7) 6,7-Dimethyl-8-(D-ribityl)lumazine <=> Riboflavin. 2 6,7-Dimethyl-8-(D-ribityl)lumazine <=> Riboflavin + 5-Amino-6-(1-D-ribitylamino)uracil (R00066, EC 2.5.1.9). Catalysed by riboflavin synthase: Hneap_1868.
(8) Riboflavin <=> FMN. ATP + Riboflavin <=> ADP + FMN (R00549, EC 2.7.1.26). Catalysed by riboflavin kinase / FMN adenylyltransferase: Hneap_0200.
(9) FMN <=> FAD. ATP + FMN <=> Diphosphate + FAD (R00161, EC 2.7.7.2). Catalysed by riboflavin kinase / FMN adenylyltransferase: Hneap_0200.

Reaction sequence 11 (genes listed for only part of it):
(1) D-Glyceraldehyde 3-phosphate + Pyruvate <=> 1-Deoxy-D-xylulose 5-phosphate. Pyruvate + D-Glyceraldehyde 3-phosphate <=> 1-Deoxy-D-xylulose 5-phosphate + CO2 (R05636, EC 2.2.1.7). Catalysed by 1-deoxy-D-xylulose-5-phosphate synthase: Hneap_1679.
(2) 1-Deoxy-D-xylulose 5-phosphate <=> 2-C-Methyl-D-erythritol 4-phosphate. 2-C-Methyl-D-erythritol 4-phosphate + NADP+ <=> 1-Deoxy-D-xylulose 5-phosphate + NADPH + H+ (R05688, EC 1.1.1.267). Catalysed by 1-deoxy-D-xylulose-5-phosphate reductoisomerase: Hneap_1448.
(3) 2-C-Methyl-D-erythritol 4-phosphate <=> 4-(Cytidine 5'-diphospho)-2-C-methyl-D-erythritol. 2-C-Methyl-D-erythritol 4-phosphate + CTP <=> 4-(Cytidine 5'-diphospho)-2-C-methyl-D-erythritol + Diphosphate (R05633, EC 2.7.7.60). Catalysed by 2-C-methyl-D-erythritol 4-phosphate cytidylyltransferase: Hneap_0666.
(4) 4-(Cytidine 5'-diphospho)-2-C-methyl-D-erythritol <=> 2-Phospho-4-(cytidine 5'-diphospho)-2-C-methyl-D-erythritol. 4-(Cytidine 5'-diphospho)-2-C-methyl-D-erythritol + ATP <=> 2-Phospho-4-(cytidine 5'-diphospho)-2-C-methyl-D-erythritol + ADP (R05634, EC 2.7.1.148). Catalysed by 4-diphosphocytidyl-2-C-methyl-D-erythritol kinase: Hneap_1167.
(5) 2-Phospho-4-(cytidine 5'-diphospho)-2-C-methyl-D-erythritol <=> 2-C-Methyl-D-erythritol 2,4-cyclodiphosphate. 2-Phospho-4-(cytidine 5'-diphospho)-2-C-methyl-D-erythritol <=> 2-C-Methyl-D-erythritol 2,4-cyclodiphosphate + CMP (R05637, EC 4.6.1.12). Catalysed by 2-C-methyl-D-erythritol 2,4-cyclodiphosphate synthase: Hneap_0667.
(6) 2-C-Methyl-D-erythritol 2,4-cyclodiphosphate <=> 1-Hydroxy-2-methyl-2-butenyl 4-diphosphate. 2-C-Methyl-D-erythritol 2,4-cyclodiphosphate + 2 Reduced ferredoxin <=> 1-Hydroxy-2-methyl-2-butenyl 4-diphosphate + H2O + 2 Oxidized ferredoxin (R08689, EC 1.17.7.1). Catalysed by (E)-4-hydroxy-3-methylbut-2-enyl-diphosphate synthase: Hneap_2194. Alternatively: 1-Hydroxy-2-methyl-2-butenyl 4-diphosphate + H2O + Oxidized flavodoxin <=> 2-C-Methyl-D-erythritol 2,4-cyclodiphosphate + Reduced flavodoxin (R10859, EC 1.17.7.3). Catalysed by (E)-4-hydroxy-3-methylbut-2-enyl-diphosphate synthase: Hneap_2194.
(7) 1-Hydroxy-2-methyl-2-butenyl 4-diphosphate <=> Isopentenyl diphosphate. 1-Hydroxy-2-methyl-2-butenyl 4-diphosphate + 2 Reduced ferredoxin + 2 H+ <=> Isopentenyl diphosphate + 2 Oxidized ferredoxin + H2O (R05884, EC 1.17.7.4). Catalysed by 4-hydroxy-3-methylbut-2-en-1-yl diphosphate reductase: Hneap_2229.
(8) Isopentenyl diphosphate <=> Dimethylallyl diphosphate. Reaction R01123. No gene is listed for this step.

Reaction sequence 12 (genes listed for only part of it):
(1) L-Aspartate <=> 4-Phospho-L-aspartate. Reaction R00480 (Hneap_0358), as in step 1 of reaction sequence 7.
(2) 4-Phospho-L-aspartate <=> L-Aspartate 4-semialdehyde. Reaction R02291 (Hneap_1715), as in step 2 of reaction sequence 7.
(3) L-Aspartate 4-semialdehyde <=> (2S,4S)-4-Hydroxy-2,3,4,5-tetrahydrodipicolinate. L-Aspartate 4-semialdehyde + Pyruvate <=> (2S,4S)-4-Hydroxy-2,3,4,5-tetrahydrodipicolinate + H2O (R10147, EC 4.3.3.7). Catalysed by 4-hydroxy-tetrahydrodipicolinate synthase: Hneap_0678.
(4) (2S,4S)-4-Hydroxy-2,3,4,5-tetrahydrodipicolinate <=> 2,3,4,5-Tetrahydrodipicolinate. 2,3,4,5-Tetrahydrodipicolinate + NAD+ + H2O <=> (2S,4S)-4-Hydroxy-2,3,4,5-tetrahydrodipicolinate + NADH + H+ (R04198, EC 1.17.1.8). Catalysed by 4-hydroxy-tetrahydrodipicolinate reductase: Hneap_1564. Alternatively: 2,3,4,5-Tetrahydrodipicolinate + NADP+ + H2O <=> (2S,4S)-4-Hydroxy-2,3,4,5-tetrahydrodipicolinate + NADPH + H+ (R04199, EC 1.17.1.8). Catalysed by 4-hydroxy-tetrahydrodipicolinate reductase: Hneap_1564.
(5) 2,3,4,5-Tetrahydrodipicolinate <=> LL-2,6-Diaminoheptanedioate. Reaction R07613. No gene is listed for this step.
(6) LL-2,6-Diaminoheptanedioate <=> meso-2,6-Diaminoheptanedioate (R02735, EC 5.1.1.7). Catalysed by diaminopimelate epimerase: Hneap_0380.
(7) meso-2,6-Diaminoheptanedioate <=> L-Lysine. meso-2,6-Diaminoheptanedioate <=> L-Lysine + CO2 (R00451, EC 4.1.1.20). Catalysed by diaminopimelate decarboxylase: Hneap_1835, Hneap_2176.

Reaction sequence 13 (genes listed for only part of it):
(1) Chorismate <=> 4-Hydroxybenzoate. 4-Hydroxybenzoate + Pyruvate <=> Chorismate (R01302, EC 4.1.3.40). Catalysed by chorismate lyase / 3-hydroxybenzoate synthase: Hneap_2236.
(2) 4-Hydroxybenzoate + all-trans-Polyprenyl diphosphate <=> 4-Hydroxy-3-polyprenylbenzoate. all-trans-Polyprenyl diphosphate + 4-Hydroxybenzoate <=> 4-Hydroxy-3-polyprenylbenzoate + Diphosphate (R05000, EC 2.5.1.39). Catalysed by 4-hydroxybenzoate polyprenyltransferase: Hneap_1018.
(3) 4-Hydroxy-3-polyprenylbenzoate <=> 2-Polyprenylphenol. Reaction R04985. No gene is listed for this step.
(4) 2-Polyprenylphenol <=> 2-Polyprenyl-6-hydroxyphenol. Reaction R08768. No gene is listed for this step.
(5) 2-Polyprenyl-6-hydroxyphenol <=> 2-Polyprenyl-6-methoxyphenol. 2-Polyprenyl-6-hydroxyphenol + S-Adenosyl-L-methionine <=> 2-Polyprenyl-6-methoxyphenol + S-Adenosyl-L-homocysteine (R08769, EC 2.1.1.222). Catalysed by 2-polyprenyl-6-hydroxyphenyl methylase / 3-demethylubiquinone-9 3-methyltransferase: Hneap_1347.
(6) 2-Polyprenyl-6-methoxyphenol <=> 2-Methoxy-6-all-trans-polyprenyl-1,4-benzoquinol. 2-Polyprenyl-6-methoxyphenol + Oxygen <=> 2-Methoxy-6-all-trans-polyprenyl-1,4-benzoquinol + H2O (R12658, EC 1.14.13.-). Catalysed by 2-octaprenyl-6-methoxyphenol hydroxylase: Hneap_0893.
(7) 2-Methoxy-6-all-trans-polyprenyl-1,4-benzoquinol <=> 5-Methoxy-2-methyl-3-(all-trans-polyprenyl)benzene-1,4-diol. S-Adenosyl-L-methionine + 2-Methoxy-6-all-trans-polyprenyl-1,4-benzoquinol <=> S-Adenosyl-L-homocysteine + 5-Methoxy-2-methyl-3-(all-trans-polyprenyl)benzene-1,4-diol (R09737, EC 2.1.1.201). Catalysed by demethylmenaquinone methyltransferase / 2-methoxy-6-polyprenyl-1,4-benzoquinol methylase: Hneap_1326.
(8) 5-Methoxy-2-methyl-3-(all-trans-polyprenyl)benzene-1,4-diol <=> 3-Demethylubiquinol. 5-Methoxy-2-methyl-3-(all-trans-polyprenyl)benzene-1,4-diol + Reduced acceptor + Oxygen <=> 3-Demethylubiquinol + Acceptor + H2O (R12067, EC 1.14.99.60). Catalysed by 3-demethoxyubiquinol 3-hydroxylase: Hneap_0892.
(9) 3-Demethylubiquinol <=> Ubiquinol. S-Adenosyl-L-methionine + 3-Demethylubiquinol <=> S-Adenosyl-L-homocysteine + Ubiquinol (R12657, EC 2.1.1.64). Catalysed by 2-polyprenyl-6-hydroxyphenyl methylase / 3-demethylubiquinone-9 3-methyltransferase: Hneap_1347.

Reaction sequence 14 (genes listed for only part of it):
(1) Ammonia <=> L-Glutamine. ATP + L-Glutamate + Ammonia <=> ADP + Orthophosphate + L-Glutamine (R00253, EC 6.3.1.2). Catalysed by glutamine synthetase: Hneap_0209, Hneap_0794, Hneap_2370, Hneap_2380.
(2) L-Glutamine <=> Carbamoyl phosphate. 2 ATP + L-Glutamine + HCO3- + H2O <=> 2 ADP + Orthophosphate + L-Glutamate + Carbamoyl phosphate (R00575, EC 6.3.5.5). Catalysed by carbamoyl-phosphate synthase large subunit: Hneap_1562; carbamoyl-phosphate synthase small subunit: Hneap_1563.
(3) Carbamoyl phosphate <=> L-Citrulline. Carbamoyl phosphate + L-Ornithine <=> Orthophosphate + L-Citrulline (R01398, EC 2.1.3.3). Catalysed by ornithine carbamoyltransferase: Hneap_1345.
(4) L-Citrulline <=> N-(L-Arginino)succinate. ATP + L-Citrulline + L-Aspartate <=> AMP + Diphosphate + N-(L-Arginino)succinate (R01954, EC 6.3.4.5). Catalysed by argininosuccinate synthase: Hneap_0680.
(5) N-(L-Arginino)succinate <=> L-Arginine. N-(L-Arginino)succinate <=> Fumarate + L-Arginine (R01086, EC 4.3.2.1). Catalysed by argininosuccinate lyase: Hneap_2151.
(6) L-Arginine <=> CO2 + Ammonia. Reaction R13308. No gene is listed for this step.

Reaction sequence 15 (genes listed for only part of it):
(1) L-Valine <=> 3-Methyl-2-oxobutanoic acid. Reaction R01214 (Hneap_2135), as in step 5 of reaction sequence 2.
(2) 3-Methyl-2-oxobutanoic acid <=> 2-Dehydropantoate. 5,10-Methylenetetrahydrofolate + 3-Methyl-2-oxobutanoic acid + H2O <=> Tetrahydrofolate + 2-Dehydropantoate (R01226, EC 2.1.2.11). Catalysed by 3-methyl-2-oxobutanoate hydroxymethyltransferase: Hneap_1133.
(3) 2-Dehydropantoate <=> (R)-Pantoate. Reaction R02472. No gene is listed for this step.
(4) New starting compound: L-Aspartate <=> beta-Alanine. Reaction R00489. No gene is listed for this step.
(5) (R)-Pantoate + beta-Alanine <=> Pantothenate. ATP + (R)-Pantoate + beta-Alanine <=> AMP + Diphosphate + Pantothenate (R02473, EC 6.3.2.1). Catalysed by pantoate--beta-alanine ligase: Hneap_1134.

Reaction sequence 16 (genes listed for only part of it):
(1) D-Glucose 1-phosphate <=> ADP-glucose. ATP + D-Glucose 1-phosphate <=> Diphosphate + ADP-glucose (R00948, EC 2.7.7.27). Catalysed by glucose-1-phosphate adenylyltransferase: Hneap_0776.
(2) ADP-glucose <=> Amylose. ADP-glucose + Amylose <=> ADP + Amylose (R02421, EC 2.4.1.21). Catalysed by starch synthase: Hneap_0774.
(3) Amylose <=> Starch (R02110, EC 2.4.1.18). Catalysed by 1,4-alpha-glucan branching enzyme: Hneap_0775.
(4) Starch <=> Maltodextrin. Reaction R11261. No gene is listed for this step.
(5) Maltodextrin <=> 1-alpha-D-[(1->4)-alpha-D-Glucosyl](n-1)-alpha-D-glucopyranoside. Reaction R01824. No gene is listed for this step.
(6) 1-alpha-D-[(1->4)-alpha-D-Glucosyl](n-1)-alpha-D-glucopyranoside <=> alpha,alpha-Trehalose. Reaction R11256. No gene is listed for this step.

Reaction sequence 17 (genes listed for only part of it):
(1) Dimethylallyl diphosphate + Isopentenyl diphosphate <=> Geranyl diphosphate. Dimethylallyl diphosphate + Isopentenyl diphosphate <=> Diphosphate + Geranyl diphosphate (R01658, EC 2.5.1.1). Catalysed by farnesyl diphosphate synthase: Hneap_1678.
(2) Geranyl diphosphate + Isopentenyl diphosphate <=> trans,trans-Farnesyl diphosphate. Geranyl diphosphate + Isopentenyl diphosphate <=> Diphosphate + trans,trans-Farnesyl diphosphate (R02003, EC 2.5.1.10). Catalysed by farnesyl diphosphate synthase: Hneap_1678.
(3) trans,trans-Farnesyl diphosphate + Isopentenyl diphosphate <=> Geranylgeranyl diphosphate. Reaction R02061. No gene is listed for this step.

Further reactions:
Geranylgeranyl diphosphate <=> Prephytoene diphosphate. 2 Geranylgeranyl diphosphate <=> Diphosphate + Prephytoene diphosphate (R02065, EC 2.5.1.32). Catalysed by 15-cis-phytoene synthase: Hneap_1548.
Prephytoene diphosphate <=> 15-cis-Phytoene. Prephytoene diphosphate <=> Diphosphate + 15-cis-Phytoene (R04218, EC 2.5.1.32). Catalysed by 15-cis-phytoene synthase: Hneap_1548.
D-Ribulose 1,5-bisphosphate <=> 2-Phosphoglycolate + 3-Phospho-D-glycerate. D-Ribulose 1,5-bisphosphate + Oxygen <=> 3-Phospho-D-glycerate + 2-Phosphoglycolate (R03140, EC 4.1.1.39). Catalysed by ribulose-bisphosphate carboxylase large chain: Hneap_0922, Hneap_1095; ribulose-bisphosphate carboxylase small chain: Hneap_0921.
2-Phosphoglycolate <=> Glycolate. 2-Phosphoglycolate + H2O <=> Glycolate + Orthophosphate (R01334, EC 3.1.3.18). Catalysed by phosphoglycolate phosphatase: Hneap_1758, Hneap_2110, Hneap_2111.
Glycolate + Oxygen <=> Glyoxylate + Hydrogen peroxide (R00475, EC 1.1.3.15). Catalysed by glycolate dehydrogenase iron-sulfur subunit: Hneap_2045.
Glycine <=> L-Serine. 5,10-Methylenetetrahydrofolate + Glycine + H2O <=> Tetrahydrofolate + L-Serine (R00945, EC 2.1.2.1). Catalysed by glycine hydroxymethyltransferase: Hneap_1871.
Glycine <=> Ammonia. Glycine + Tetrahydrofolate + NAD+ <=> 5,10-Methylenetetrahydrofolate + Ammonia + CO2 + NADH + H+ (R01221, EC 1.4.1.27). Catalysed by dihydrolipoyl dehydrogenase: Hneap_1554; glycine cleavage system H protein: Hneap_1252.
Demethylmenaquinol <=> Menaquinol. Demethylmenaquinol + S-Adenosyl-L-methionine <=> Menaquinol + S-Adenosyl-L-homocysteine (R09736, EC 2.1.1.163). Catalysed by demethylmenaquinone methyltransferase / 2-methoxy-6-polyprenyl-1,4-benzoquinol methylase: Hneap_1326.
D-Fructose 6-phosphate <=> D-Mannose 6-phosphate. D-Mannose 6-phosphate <=> D-Fructose 6-phosphate (R00772, EC 5.3.1.8). Catalysed by mannose-1-phosphate guanylyltransferase / mannose-6-phosphate isomerase: Hneap_0488.
D-Mannose 6-phosphate <=> D-Mannose 1-phosphate (R01818, EC 5.4.2.8). Catalysed by phosphomannomutase / phosphoglucomutase: Hneap_0489.
D-Mannose 1-phosphate <=> GDP-mannose. GTP + D-Mannose 1-phosphate <=> Diphosphate + GDP-mannose (R00885, EC 2.7.7.13). Catalysed by mannose-1-phosphate guanylyltransferase / mannose-6-phosphate isomerase: Hneap_0488.
Anthraniloyl-CoA <=> 2-Methylquinolin-4-ol. Anthraniloyl-CoA + 2 Malonyl-CoA <=> 2-Methylquinolin-4-ol + 3 CO2 + 3 CoA (R12049, EC 2.3.1.-). Catalysed by acyl carrier protein: Hneap_0061, Hneap_0063, Hneap_1559, Hneap_1923.
Indoleglycerol phosphate <=> Indole. Indoleglycerol phosphate <=> Indole + D-Glyceraldehyde 3-phosphate (R02340, EC 4.2.1.20). Catalysed by tryptophan synthase alpha chain: Hneap_1158; tryptophan synthase beta chain: Hneap_1159.
L-Methionine <=> S-Adenosyl-L-methionine. Orthophosphate + Diphosphate + S-Adenosyl-L-methionine <=> ATP + L-Methionine + H2O (R00177, EC 2.5.1.6). Catalysed by S-adenosylmethionine synthetase: Hneap_0413.
Acetyl-CoA + Oxaloacetate <=> Citrate. Citrate + CoA <=> Acetyl-CoA + H2O + Oxaloacetate (R00351, EC 2.3.3.1). Catalysed by citrate synthase: Hneap_2141.
Citrate <=> cis-Aconitate. Citrate <=> cis-Aconitate + H2O (R01325, EC 4.2.1.3). Catalysed by aconitate hydratase 2 / 2-methylisocitrate dehydratase: Hneap_1064.
cis-Aconitate <=> Isocitrate. Isocitrate <=> cis-Aconitate + H2O (R01900, EC 4.2.1.3). Catalysed by aconitate hydratase 2 / 2-methylisocitrate dehydratase: Hneap_1064.
L-Serine <=> O-Acetyl-L-serine. L-Serine + Acetyl-CoA <=> O-Acetyl-L-serine + CoA (R00586, EC 2.3.1.30). Catalysed by serine O-acetyltransferase: Hneap_2188.
Phenylpyruvate <=> L-Phenylalanine. L-Phenylalanine + 2-Oxoglutarate <=> Phenylpyruvate + L-Glutamate (R00694, EC 2.6.1.1, 2.6.1.9). Catalysed by aspartate aminotransferase: Hneap_0353; histidinol-phosphate aminotransferase: Hneap_0768, Hneap_1335.
L-Glutamate + L-Cysteine => gamma-L-Glutamyl-L-cysteine. ATP + L-Glutamate + L-Cysteine <=> ADP + Orthophosphate + gamma-L-Glutamyl-L-cysteine (R00894, EC 6.3.2.2). Catalysed by glutamate---cysteine ligase: Hneap_0513.
trans,trans-Farnesyl diphosphate <=> di-trans,poly-cis-Undecaprenyl diphosphate. trans,trans-Farnesyl diphosphate + 8 Isopentenyl diphosphate <=> di-trans,poly-cis-Undecaprenyl diphosphate + 8 Diphosphate (R06447, EC 2.5.1.31). Catalysed by undecaprenyl diphosphate synthase: Hneap_1450.
trans,trans-Farnesyl diphosphate <=> all-trans-Octaprenyl diphosphate. trans,trans-Farnesyl diphosphate + 5 Isopentenyl diphosphate <=> all-trans-Octaprenyl diphosphate + 5 Diphosphate (R09248, EC 2.5.1.90). Catalysed by octaprenyl-diphosphate synthase: Hneap_0164.

The pathway described above: Biosynthesis of secondary metabolites - Halothiobacillus neapolitanus
KEGG pathway hna01110
Class: Pathway map
